Reactions with no subsystem in an organism or community that the file does not name (part 1 of 3)
Subsystem of FNEB6-bin-10 (celawson87/reverseEcology), a genome-scale metabolic model of an organism or community that the file does not name. It holds 447 reactions and 328 genes.

reaction | equation | compartment | EC | gene rule | PMID
N-Acyl-L-aspartate amidohydrolase | H2O + N-Acyl-L-aspartate <=> L-Aspartate + Carboxylic acid | cytosol | 3.5.1.15 | FNEB6-bin-10_CDS_12048 or FNEB6-bin-10_CDS_13841 | -
aminopeptidase | H2O + gly-asp-L <=> Glycine + L-Aspartate | cytosol | 3.4.13.18 | FNEB6-bin-10_CDS_14179 or FNEB6-bin-10_CDS_12906 or FNEB6-bin-10_CDS_11292 | -
Gly-Phe aminopeptidase | H2O + Gly-Phe <=> Glycine + L-Phenylalanine | cytosol | 3.4.11.2 | FNEB6-bin-10_CDS_14179 or FNEB6-bin-10_CDS_12906 or FNEB6-bin-10_CDS_11292 | -
aminopeptidase | H2O + L-alanylglycine <=> Glycine + L-Alanine | cytosol | 3.4.13.18 | FNEB6-bin-10_CDS_14179 or FNEB6-bin-10_CDS_12906 or FNEB6-bin-10_CDS_11292 | -
Gly-Try aminopeptidase | H2O + Gly-Tyr <=> Glycine + L-Tyrosine | cytosol | 3.4.11.2 | FNEB6-bin-10_CDS_14179 or FNEB6-bin-10_CDS_12906 or FNEB6-bin-10_CDS_11292 | -
aminopeptidase | H2O + Gly-Gln <=> Glycine + L-Glutamine | cytosol | 3.4.13.18 | FNEB6-bin-10_CDS_14179 or FNEB6-bin-10_CDS_12906 or FNEB6-bin-10_CDS_11292 | -
Gly-Cys aminopeptidase | H2O + Gly-Cys <=> Glycine + L-Cysteine | cytosol | 3.4.11.2 | FNEB6-bin-10_CDS_14179 or FNEB6-bin-10_CDS_12906 or FNEB6-bin-10_CDS_11292 | -
methionyl_aminopeptidase | H2O + gly-glu-L <=> L-Glutamate + Glycine | cytosol | - | FNEB6-bin-10_CDS_14179 or FNEB6-bin-10_CDS_12906 or FNEB6-bin-10_CDS_11292 | -
10-Formyltetrahydrofolate:L-glutamate ligase (ADP-forming) | ATP + L-Glutamate + 10-Formyltetrahydrofolate => ADP + Phosphate + H+ + 10-Formyl-THF-L-glutamate | cytosol | 6.3.2.12, 6.3.2.17 | (FNEB6-bin-10_CDS_14152 or FNEB6-bin-10_CDS_13759) and (FNEB6-bin-10_CDS_13759 or FNEB6-bin-10_CDS_14152) | -
methionyl_aminopeptidase | H2O + ala-L-glu-L <=> L-Glutamate + L-Alanine | cytosol | - | FNEB6-bin-10_CDS_14179 or FNEB6-bin-10_CDS_12906 or FNEB6-bin-10_CDS_11292 | -
4-Hydroxy-L-glutamate:2-oxoglutarate aminotransferase | 2-Oxoglutarate + 4-Hydroxy-L-glutamate <=> L-Glutamate + 4-Hydroxy-2-oxoglutarate | cytosol | 2.6.1.23 | FNEB6-bin-10_CDS_12117 or FNEB6-bin-10_CDS_11218 or FNEB6-bin-10_CDS_8180 or FNEB6-bin-10_CDS_10418 | -
gamma glutamyltranspeptidase family protein | L-Glutamate + H+ + L-3-Cyanoalanine => H2O + CO2 + gamma-Glutamyl-3-aminopropiononitrile | cytosol | 2.3.2.2 | FNEB6-bin-10_CDS_11625 or FNEB6-bin-10_CDS_13970 or FNEB6-bin-10_CDS_7846 or FNEB6-bin-10_CDS_13743 or FNEB6-bin-10_CDS_10057 | -
Hydrogenobyrinate  <=> Hydrogenobyrinate a,c diamide | H2O + 2 ATP + 2 L-Glutamine + Hydrogenobyrinate <=> 2 ADP + PPi + 2 L-Glutamate + H+ + Hydrogenobyrinate diamide | cytosol | - | FNEB6-bin-10_CDS_8732 | -
ATP:L-glutamate 1-phosphotransferase | ATP + L-Glutamate + H+ <=> ADP + L-Glutamyl 1-phosphate | cytosol | 2.7.2.13 | FNEB6-bin-10_CDS_11395 | -
methionyl_aminopeptidase | H2O + ala-L-Thr-L <=> L-Alanine + L-Threonine | cytosol | - | FNEB6-bin-10_CDS_14179 or FNEB6-bin-10_CDS_12906 or FNEB6-bin-10_CDS_11292 | -
aminopeptidase | H2O + Ala-Gln <=> L-Alanine + L-Glutamine | cytosol | 3.4.13.18 | FNEB6-bin-10_CDS_14179 or FNEB6-bin-10_CDS_12906 or FNEB6-bin-10_CDS_11292 | -
aminopeptidase | H2O + ala-L-asp-L <=> L-Alanine + L-Aspartate | cytosol | 3.4.13.18 | FNEB6-bin-10_CDS_14179 or FNEB6-bin-10_CDS_12906 or FNEB6-bin-10_CDS_11292 | -
aminopeptidase | H2O + Ala-His <=> L-Alanine + L-Histidine | cytosol | 3.4.13.18 | FNEB6-bin-10_CDS_14179 or FNEB6-bin-10_CDS_12906 or FNEB6-bin-10_CDS_11292 | -
methionyl_aminopeptidase | H2O + H+ + met-L-ala-L <=> L-Alanine + L-Methionine | cytosol | - | FNEB6-bin-10_CDS_14179 or FNEB6-bin-10_CDS_12906 or FNEB6-bin-10_CDS_11292 | -
aminopeptidase | H2O + Gly-Met <=> Glycine + L-Methionine | cytosol | 3.4.13.18 | FNEB6-bin-10_CDS_14179 or FNEB6-bin-10_CDS_12906 or FNEB6-bin-10_CDS_11292 | -
Gly-Leu aminopeptidase | H2O + Gly-Leu <=> Glycine + L-Leucine | cytosol | 3.4.11.2 | FNEB6-bin-10_CDS_14179 or FNEB6-bin-10_CDS_12906 or FNEB6-bin-10_CDS_11292 | -
Glycodeoxycholate amidohydrolase | H2O + Glycodeoxycholate <=> Glycine + Deoxycholate | cytosol | 3.5.1.24 | FNEB6-bin-10_CDS_8028 or FNEB6-bin-10_CDS_10360 | -
methionyl_aminopeptidase | H2O + gly-asn-L <=> Glycine + L-Asparagine | cytosol | - | FNEB6-bin-10_CDS_14179 or FNEB6-bin-10_CDS_12906 or FNEB6-bin-10_CDS_11292 | -
Taurodeoxycholate amidohydrolase | H2O + Taurodeoxycholate <=> Taurine + Deoxycholate | cytosol | 3.5.1.24 | FNEB6-bin-10_CDS_8028 or FNEB6-bin-10_CDS_10360 | -
FMN-dependent monooxygenase (taurine) | O2 + Taurine + FMNH2 => H2O + FMN + H+ + Sulfite + Aminoacetaldehyde | cytosol | 1.14.14.5 | FNEB6-bin-10_CDS_8899 or FNEB6-bin-10_CDS_9321 or FNEB6-bin-10_CDS_9483 | -
aldehyde dehydrogenase (aminoacetaldehyde, NAD) | H2O + NAD + Aminoacetaldehyde => NADH + Glycine + 2 H+ | cytosol | - | FNEB6-bin-10_CDS_9733 or FNEB6-bin-10_CDS_13174 or FNEB6-bin-10_CDS_9863 or FNEB6-bin-10_CDS_11591 | -
N(alpha)-Benzyloxycarbonyl-L-leucine urethanehydrolase | H2O + H+ + N(alpha)-Benzyloxycarbonyl-L-leucine <=> CO2 + L-Leucine + Phenylcarbinol | cytosol | 3.5.1.64 | FNEB6-bin-10_CDS_7628 | -
Acetyl-CoA:L-histidine N-acetyltransferase | Acetyl-CoA + L-Histidine <=> CoA + H+ + N-Acetyl-L-histidine | cytosol | 2.3.1.33 | FNEB6-bin-10_CDS_9052 | -
L-Histidinol:NAD+ oxidoreductase | H2O + 2 NAD + L-Histidinol <=> 2 NADH + 3 H+ + L-Histidine | cytosol | 1.1.1.23 | FNEB6-bin-10_CDS_9026 | -
thiazole phosphate synthesis | ATP + L-Tyrosine + L-Cysteine + 1-deoxy-D-xylulose5-phosphate => H2O + CO2 + PPi + AMP + L-Alanine + 2 H+ + 4-Methyl-5--2-phosphoethyl-thiazole + 4-Hydroxy-benzylalcohol | cytosol | - | FNEB6-bin-10_CDS_7895 and FNEB6-bin-10_CDS_7893 and (FNEB6-bin-10_CDS_11689 or FNEB6-bin-10_CDS_10378) | -
O-Succinyl-L-homoserine succinate-lyase (adding cysteine) | Succinate + H+ + Cystathionine <=> L-Cysteine + O-Succinyl-L-homoserine | cytosol | 2.5.1.48 | FNEB6-bin-10_CDS_12371 | -
Steryl-ester acylhydrolase | H2O + Steryl ester <=> Carboxylic acid + H+ + Sterol | cytosol | 3.1.1.13 | FNEB6-bin-10_CDS_14177 or FNEB6-bin-10_CDS_10042 or FNEB6-bin-10_CDS_11592 or FNEB6-bin-10_CDS_11713 or FNEB6-bin-10_CDS_7868 | -
Acyl-CoA hydrolase | H2O + Acyl-CoA <=> CoA + Carboxylic acid + 2 H+ | cytosol | 3.1.2.18, 3.1.2.19, 3.1.2.20 | FNEB6-bin-10_CDS_10825 | -
rxn07056 | H2O + Amide <=> NH3 + Carboxylic acid | cytosol | 3.5.1.1, 3.5.1.12, 3.5.1.19 | (FNEB6-bin-10_CDS_10020 or FNEB6-bin-10_CDS_9395 or FNEB6-bin-10_CDS_12961) or FNEB6-bin-10_CDS_8212 or FNEB6-bin-10_CDS_10223 | -
Biotin synthase | S-Adenosyl-L-methionine + S + Dethiobiotin => L-Methionine + H+ + BIOT + 5'-Deoxyadenosine | cytosol | 2.8.1.6 | FNEB6-bin-10_CDS_7196 | -
Biotin:apo-[propionyl-CoA:carbon-dioxide ligase (ADP-forming)] | ATP + BIOT + Apo-[propionyl-CoA-carboxylase (ATP-hydrolysing)] <=> PPi + AMP + H+ + Holo-[propionyl-CoA-carboxylase (ATP-hydrolysing)] | cytosol | 6.3.4.10 | FNEB6-bin-10_CDS_8518 | -
Biotin sulfoxide reductase | NADH + H+ + d-biotin d-sulfoxide <=> H2O + NAD + BIOT | cytosol | - | FNEB6-bin-10_CDS_10062 | -
Biotin-amide amidohydrolase | H2O + Biotin amide <=> NH3 + BIOT | cytosol | 3.5.1.12 | FNEB6-bin-10_CDS_12961 or FNEB6-bin-10_CDS_10020 or FNEB6-bin-10_CDS_9395 | -
FACOAL160(ISO) | ATP + CoA + fa6 => PPi + AMP + fa6coa | cytosol | 6.2.1.3 | FNEB6-bin-10_CDS_9704 or FNEB6-bin-10_CDS_14050 or FNEB6-bin-10_CDS_11585 or FNEB6-bin-10_CDS_11711 or FNEB6-bin-10_CDS_9987 or FNEB6-bin-10_CDS_11522 or FNEB6-bin-10_CDS_12598 or FNEB6-bin-10_CDS_13345 or FNEB6-bin-10_CDS_9240 or FNEB6-bin-10_CDS_8837 or FNEB6-bin-10_CDS_9705 or FNEB6-bin-10_CDS_9621 or FNEB6-bin-10_CDS_11708 or FNEB6-bin-10_CDS_9620 or FNEB6-bin-10_CDS_13217 or FNEB6-bin-10_CDS_11541 or FNEB6-bin-10_CDS_7570 or FNEB6-bin-10_CDS_13321 or FNEB6-bin-10_CDS_11502 or FNEB6-bin-10_CDS_9874 or FNEB6-bin-10_CDS_8970 or FNEB6-bin-10_CDS_9786 or FNEB6-bin-10_CDS_8368 or FNEB6-bin-10_CDS_12853 | -
isohexadecanoyl-1-acylglycerol-3-phosphate O-acyltransferase | fa6coa + 1-isohexadecanoyl-sn-glycerol 3-phosphate => CoA + H+ + 1,2-diisohexadecanoyl-sn-glycerol 3-phosphate | cytosol | 2.3.1.51 | FNEB6-bin-10_CDS_8221 | -
isohexadecanoyl-phosphatidate cytidylyltransferase | CTP + 1,2-diisohexadecanoyl-sn-glycerol 3-phosphate <=> PPi + H+ + CDP-1,2-diisohexadecanoylglycerol | cytosol | 2.7.7.41 | FNEB6-bin-10_CDS_9249 | -
isohexadecanoyl-CDPdiacylglycerol-serine O-phosphatidyltransferase | L-Serine + CDP-1,2-diisohexadecanoylglycerol => CMP + 2 H+ + Diisohexadecanoylphosphatidylserine | cytosol | 2.7.8.8 | FNEB6-bin-10_CDS_12364 | -
isohexadecanoyl-phosphatidylserine decarboxylase | 2 H+ + Diisohexadecanoylphosphatidylserine <=> CO2 + Diisohexadecanoylphosphatidylethanolamine | cytosol | 4.1.1.65 | FNEB6-bin-10_CDS_12363 | -
isohexadecanoyl-CDPdiacylglycerol:sn-glycerol-3-phosphate 3-phosphatidyltransferase | Glycerol-3-phosphate + CDP-1,2-diisohexadecanoylglycerol <=> CMP + Diisohexadecanoylphosphatidylglycerophosphate | cytosol | 2.7.8.5 | FNEB6-bin-10_CDS_12935 or FNEB6-bin-10_CDS_10195 | -
isohexadecanoyl-Phosphatidylglycerophosphate phosphohydrolase | H2O + Diisohexadecanoylphosphatidylglycerophosphate => Phosphate + H+ + Diisohexadecanoylphosphatidylglycerol | cytosol | 3.1.3.27 | FNEB6-bin-10_CDS_10507 | -
isohexadecanoyl-cardiolipin synthase | 2 Diisohexadecanoylphosphatidylglycerol <=> Glycerol + Isohexadecanoylcardiolipin (B. subtilis) | cytosol | - | FNEB6-bin-10_CDS_3275 or FNEB6-bin-10_CDS_9832 or FNEB6-bin-10_CDS_12736 | -
stearoyl-cardiolipin synthase | 2 Phosphatidylglycerol dioctadecanoyl <=> Glycerol + Stearoylcardiolipin (B. subtilis) | cytosol | - | FNEB6-bin-10_CDS_3275 or FNEB6-bin-10_CDS_12736 or FNEB6-bin-10_CDS_9832 | -
isoheptadecanoyl-cardiolipin synthase | 2 Diisoheptadecanoylphosphatidylglycerol <=> Glycerol + Isoheptadecanoylcardiolipin (B. subtilis) | cytosol | - | FNEB6-bin-10_CDS_9832 or FNEB6-bin-10_CDS_3275 or FNEB6-bin-10_CDS_12736 | -
anteisoheptadecanoyl-cardiolipin synthase | 2 Dianteisoheptadecanoylphosphatidylglycerol <=> Glycerol + Anteisoheptadecanoylcardiolipin (B. subtilis) | cytosol | - | FNEB6-bin-10_CDS_3275 or FNEB6-bin-10_CDS_12736 or FNEB6-bin-10_CDS_9832 | -
myristoyl-cardiolipin synthase | 2 Phosphatidylglycerol ditetradecanoyl <=> Glycerol + Myristoylcardiolipin (B. subtilis) | cytosol | - | FNEB6-bin-10_CDS_3275 or FNEB6-bin-10_CDS_9832 or FNEB6-bin-10_CDS_12736 | -
isopentadecanoyl-cardiolipin synthase | 2 Diisopentadecanoylphosphatidylglycerol <=> Glycerol + Isopentadecanoylcardiolipin (B. subtilis) | cytosol | - | FNEB6-bin-10_CDS_3275 or FNEB6-bin-10_CDS_12736 or FNEB6-bin-10_CDS_9832 | -
palmitoyl-cardiolipin synthase | 2 Phosphatidylglycerol dihexadecanoyl <=> Glycerol + Palmitoylcardiolipin (B. subtilis) | cytosol | - | FNEB6-bin-10_CDS_12736 or FNEB6-bin-10_CDS_3275 or FNEB6-bin-10_CDS_9832 | -
isotetradecanoyl-cardiolipin synthase | 2 Diisotetradecanoylphosphatidylglycerol <=> Glycerol + Isotetradecanoylcardiolipin (B. subtilis) | cytosol | - | FNEB6-bin-10_CDS_3275 or FNEB6-bin-10_CDS_12736 or FNEB6-bin-10_CDS_9832 | -
anteisopentadecanoyl-cardiolipin synthase | 2 Dianteisopentadecanoylphosphatidylglycerol <=> Glycerol + Anteisopentadecanoylcardiolipin (B. subtilis) | cytosol | - | FNEB6-bin-10_CDS_3275 or FNEB6-bin-10_CDS_9832 or FNEB6-bin-10_CDS_12736 | -
isohexadecanoyl-Diacylglycerol kinase | ATP + 1,2-Diisohexadecanoyl-sn-glycerol <=> ADP + 1,2-diisohexadecanoyl-sn-glycerol 3-phosphate | cytosol | 2.7.1.107 | FNEB6-bin-10_CDS_12351 | -
isohexadecanoyl-glycerol-3-phosphate O-acyltransferase | Glycerol-3-phosphate + fa6coa => CoA + 1-isohexadecanoyl-sn-glycerol 3-phosphate | cytosol | 2.3.1.15 | FNEB6-bin-10_CDS_8601 and FNEB6-bin-10_CDS_13673 | -
14-methyl-pentadecanoyl-ACP:[acyl-carrier-protein] transferase | CoA + H+ + 14-methyl-pentadecanoyl-ACP <=> fa6coa + ACP | cytosol | 2.3.1.0 | FNEB6-bin-10_CDS_12887 | -
Acyl carrier protein acetyltransferase | CoA + Myristoyl-ACP <=> Myristoyl-CoA + ACP | cytosol | - | FNEB6-bin-10_CDS_12887 | -
myristoyl-glycerol-3-phosphate O-acyltransferase | Glycerol-3-phosphate + Myristoyl-CoA => CoA + 1-tetradecanoyl-sn-glycerol 3-phosphate | cytosol | 2.3.1.15 | FNEB6-bin-10_CDS_8601 and FNEB6-bin-10_CDS_13673 | -
1-tetradecanoyl-sn-glycerol 3-phosphate O-acyltransferase (n-C14:0) | H+ + Myristoyl-ACP + 1-tetradecanoyl-sn-glycerol 3-phosphate => ACP + 1,2-ditetradecanoyl-sn-glycerol 3-phosphate | cytosol | 2.3.1.51 | FNEB6-bin-10_CDS_8221 | -
stearyl-ACP:[acyl-carrier-protein] transferase | CoA + Octodecanoyl-ACP <=> strcoa + ACP | cytosol | 2.3.1.3 | FNEB6-bin-10_CDS_12887 | -
stearoyl-1-acylglycerol-3-phosphate O-acyltransferase | H+ + strcoa + 1-octadecanoyl-sn-glycerol 3-phosphate => CoA + 1,2-dioctadecanoyl-sn-glycerol 3-phosphate | cytosol | 2.3.1.51 | FNEB6-bin-10_CDS_8221 | -
CDP-diacylglycerol synthetase (n-C18:0) | CTP + 1,2-dioctadecanoyl-sn-glycerol 3-phosphate <=> PPi + H+ + CDP-1,2-dioctadecanoylglycerol | cytosol | 2.7.7.41 | FNEB6-bin-10_CDS_9249 | -
Phosphatidylserine syntase (n-C18:0) | L-Serine + CDP-1,2-dioctadecanoylglycerol => CMP + 2 H+ + phosphatidylserine dioctadecanoyl | cytosol | 2.7.8.8 | FNEB6-bin-10_CDS_12364 | -
Phosphatidylserine decarboxylase (n-C18:0) | 2 H+ + phosphatidylserine dioctadecanoyl <=> CO2 + phosphatidylethanolamine dioctadecanoyl | cytosol | 4.1.1.65 | FNEB6-bin-10_CDS_12363 | -
Phosphatidylglycerol synthase (n-C18:0) | Glycerol-3-phosphate + CDP-1,2-dioctadecanoylglycerol <=> CMP + Phosphatidylglycerophosphate dioctadecanoyl | cytosol | 2.7.8.5 | FNEB6-bin-10_CDS_10195 or FNEB6-bin-10_CDS_12935 | -
phosphatidylglycerol phosphate phosphatase (n-C18:0) | H2O + Phosphatidylglycerophosphate dioctadecanoyl => Phosphate + H+ + Phosphatidylglycerol dioctadecanoyl | cytosol | 3.1.3.27 | FNEB6-bin-10_CDS_10507 | -
diacylglycerol kinase (n-C18:0) | ATP + 1,2-Diacyl-sn-glycerol dioctadecanoyl <=> ADP + 1,2-dioctadecanoyl-sn-glycerol 3-phosphate | cytosol | 2.7.1.107 | FNEB6-bin-10_CDS_12351 | -
13-methyl-tetra-decanoyl-ACP:[acyl-carrier-protein] transferase | CoA + H+ + 13-methyl-tetra-decanoyl-ACP <=> fa3coa + ACP | cytosol | 2.3.1.0 | FNEB6-bin-10_CDS_12887 | -
isopentadecanoyl-glycerol-3-phosphate O-acyltransferase | Glycerol-3-phosphate + fa3coa => CoA + 1-isopentadecanoyl-sn-glycerol 3-phosphate | cytosol | 2.3.1.15 | FNEB6-bin-10_CDS_8601 and FNEB6-bin-10_CDS_13673 | -
isopentadecanoyl-1-acylglycerol-3-phosphate O-acyltransferase | fa3coa + 1-isopentadecanoyl-sn-glycerol 3-phosphate => CoA + H+ + 1,2-diisopentadecanoyl-sn-glycerol 3-phosphate | cytosol | 2.3.1.51 | FNEB6-bin-10_CDS_8221 | -
isopentadecanoyl-Diacylglycerol kinase | ATP + 1,2-Diisopentadecanoyl-sn-glycerol <=> ADP + 1,2-diisopentadecanoyl-sn-glycerol 3-phosphate | cytosol | 2.7.1.107 | FNEB6-bin-10_CDS_12351 | -
isopentadecanoyl-phosphatidate cytidylyltransferase | CTP + 1,2-diisopentadecanoyl-sn-glycerol 3-phosphate <=> PPi + H+ + CDP-1,2-diisopentadecanoylglycerol | cytosol | 2.7.7.41 | FNEB6-bin-10_CDS_9249 | -
isopentadecanoyl-CDPdiacylglycerol:sn-glycerol-3-phosphate 3-phosphatidyltransferase | Glycerol-3-phosphate + CDP-1,2-diisopentadecanoylglycerol <=> CMP + Diisopentadecanoylphosphatidylglycerophosphate | cytosol | 2.7.8.5 | FNEB6-bin-10_CDS_12935 or FNEB6-bin-10_CDS_10195 | -
isopentadecanoyl-Phosphatidylglycerophosphate phosphohydrolase | H2O + Diisopentadecanoylphosphatidylglycerophosphate => Phosphate + H+ + Diisopentadecanoylphosphatidylglycerol | cytosol | 3.1.3.27 | FNEB6-bin-10_CDS_10507 | -
isopentadecanoyl-CDPdiacylglycerol-serine O-phosphatidyltransferase | L-Serine + CDP-1,2-diisopentadecanoylglycerol => CMP + 2 H+ + Diisopentadecanoylphosphatidylserine | cytosol | 2.7.8.8 | FNEB6-bin-10_CDS_12364 | -
isopentadecanoyl-phosphatidylserine decarboxylase | 2 H+ + Diisopentadecanoylphosphatidylserine <=> CO2 + Diisopentadecanoylphosphatidylethanolamine | cytosol | 4.1.1.65 | FNEB6-bin-10_CDS_12363 | -
2-methylbutanoyl-CoA:[acyl-carrier-protein] transferase | 2-Methylbutyryl-CoA + ACP <=> CoA + 2-methylbutyryl-ACP | cytosol | 2.3.1.0 | FNEB6-bin-10_CDS_12887 | -
4-methyl-3-oxo-hexanoyl-ACP:malonyl-[acyl-carrier-protein] C-acyltransferase (decarboxylating) | H+ + Malonyl-acyl-carrierprotein- + 2-methylbutyryl-ACP => CO2 + ACP + 4-methyl-3-oxo-hexanoyl-ACP | cytosol | 2.3.1.0 | (FNEB6-bin-10_CDS_12890 or FNEB6-bin-10_CDS_12391) and FNEB6-bin-10_CDS_13672 | -
2-methylpropionyl-CoA:[acyl-carrier-protein] transferase | Isobutyryl-CoA + ACP <=> CoA + isobutyryl-ACP | cytosol | 2.3.1.0 | FNEB6-bin-10_CDS_12887 | -
2-methylpropionyl-ACP:malonyl-[acyl-carrier-protein] C-acyltransferase (decarboxylating) | H+ + Malonyl-acyl-carrierprotein- + isobutyryl-ACP => CO2 + ACP + 4-methyl-3-oxo-pentanoyl-ACP | cytosol | 2.3.1.0 | (FNEB6-bin-10_CDS_12890 or FNEB6-bin-10_CDS_12391) and FNEB6-bin-10_CDS_13672 | -
14-methyl-hexa-decanoyl-ACP:[acyl-carrier-protein] transferase | CoA + H+ + 14-methyl-hexa-decanoyl-ACP <=> fa12coa + ACP | cytosol | 2.3.1.0 | FNEB6-bin-10_CDS_12887 | -
anteisoheptadecanoyl-1-acylglycerol-3-phosphate O-acyltransferase | fa12coa + 1-anteisoheptadecanoyl-sn-glycerol 3-phosphate => CoA + H+ + 1,2-dianteisoheptadecanoyl-sn-glycerol 3-phosphate | cytosol | 2.3.1.51 | FNEB6-bin-10_CDS_8221 | -
anteisoheptadecanoyl-Diacylglycerol kinase | ATP + 1,2-Dianteisoheptadecanoyl-sn-glycerol <=> ADP + 1,2-dianteisoheptadecanoyl-sn-glycerol 3-phosphate | cytosol | 2.7.1.107 | FNEB6-bin-10_CDS_12351 | -
anteisoheptadecanoyl-phosphatidate cytidylyltransferase | CTP + 1,2-dianteisoheptadecanoyl-sn-glycerol 3-phosphate <=> PPi + H+ + CDP-1,2-dianteisoheptadecanoylglycerol | cytosol | 2.7.7.41 | FNEB6-bin-10_CDS_9249 | -
anteisoheptadecanoyl-CDPdiacylglycerol-serine O-phosphatidyltransferase | L-Serine + CDP-1,2-dianteisoheptadecanoylglycerol => CMP + 2 H+ + Dianteisoheptadecanoylphosphatidylserine | cytosol | 2.7.8.8 | FNEB6-bin-10_CDS_12364 | -
anteisoheptadecanoyl-phosphatidylserine decarboxylase | 2 H+ + Dianteisoheptadecanoylphosphatidylserine <=> CO2 + Dianteisoheptadecanoylphosphatidylethanolamine | cytosol | 4.1.1.65 | FNEB6-bin-10_CDS_12363 | -
anteisoheptadecanoyl-CDPdiacylglycerol:sn-glycerol-3-phosphate 3-phosphatidyltransferase | Glycerol-3-phosphate + CDP-1,2-dianteisoheptadecanoylglycerol <=> CMP + Dianteisoheptadecanoylphosphatidylglycerophosphate | cytosol | 2.7.8.5 | FNEB6-bin-10_CDS_12935 or FNEB6-bin-10_CDS_10195 | -
anteisoheptadecanoyl-Phosphatidylglycerophosphate phosphohydrolase | H2O + Dianteisoheptadecanoylphosphatidylglycerophosphate => Phosphate + H+ + Dianteisoheptadecanoylphosphatidylglycerol | cytosol | 3.1.3.27 | FNEB6-bin-10_CDS_10507 | -
anteisoheptadecanoyl-glycerol-3-phosphate O-acyltransferase | Glycerol-3-phosphate + fa12coa => CoA + 1-anteisoheptadecanoyl-sn-glycerol 3-phosphate | cytosol | 2.3.1.15 | FNEB6-bin-10_CDS_8601 and FNEB6-bin-10_CDS_13673 | -
12-methyl-tetra-decanoyl-ACP:[acyl-carrier-protein] transferase | CoA + H+ + 12-methyl-tetra-decanoyl-ACP <=> fa4coa + ACP | cytosol | 2.3.1.0 | FNEB6-bin-10_CDS_12887 | -
anteisopentadecanoyl-glycerol-3-phosphate O-acyltransferase | Glycerol-3-phosphate + fa4coa => CoA + 1-anteisopentadecanoyl-sn-glycerol 3-phosphate | cytosol | 2.3.1.15 | FNEB6-bin-10_CDS_13673 and FNEB6-bin-10_CDS_8601 | -
anteisopentadecanoyl-1-acylglycerol-3-phosphate O-acyltransferase | fa4coa + 1-anteisopentadecanoyl-sn-glycerol 3-phosphate => CoA + H+ + 1,2-dianteisopentadecanoyl-sn-glycerol 3-phosphate | cytosol | 2.3.1.51 | FNEB6-bin-10_CDS_8221 | -
anteisopentadecanoyl-phosphatidate cytidylyltransferase | CTP + 1,2-dianteisopentadecanoyl-sn-glycerol 3-phosphate <=> PPi + H+ + CDP-1,2-dianteisopentadecanoylglycerol | cytosol | 2.7.7.41 | FNEB6-bin-10_CDS_9249 | -
anteisopentadecanoyl-CDPdiacylglycerol-serine O-phosphatidyltransferase | L-Serine + CDP-1,2-dianteisopentadecanoylglycerol => CMP + 2 H+ + Dianteisopentadecanoylphosphatidylserine | cytosol | 2.7.8.8 | FNEB6-bin-10_CDS_12364 | -
anteisopentadecanoyl-phosphatidylserine decarboxylase | 2 H+ + Dianteisopentadecanoylphosphatidylserine <=> CO2 + Dianteisopentadecanoylphosphatidylethanolamine | cytosol | 4.1.1.65 | FNEB6-bin-10_CDS_12363 | -
anteisopentadecanoyl-CDPdiacylglycerol:sn-glycerol-3-phosphate 3-phosphatidyltransferase | Glycerol-3-phosphate + CDP-1,2-dianteisopentadecanoylglycerol <=> CMP + Dianteisopentadecanoylphosphatidylglycerophosphate | cytosol | 2.7.8.5 | FNEB6-bin-10_CDS_12935 or FNEB6-bin-10_CDS_10195 | -
anteisopentadecanoyl-Phosphatidylglycerophosphate phosphohydrolase | H2O + Dianteisopentadecanoylphosphatidylglycerophosphate => Phosphate + H+ + Dianteisopentadecanoylphosphatidylglycerol | cytosol | 3.1.3.27 | FNEB6-bin-10_CDS_10507 | -
anteisopentadecanoyl-Diacylglycerol kinase | ATP + 1,2-Dianteisopentadecanoyl-sn-glycerol <=> ADP + 1,2-dianteisopentadecanoyl-sn-glycerol 3-phosphate | cytosol | 2.7.1.107 | FNEB6-bin-10_CDS_12351 | -
12-methyl-tridecanoyl-ACP:[acyl-carrier-protein] transferase | CoA + H+ + 12-methyl-tridecanoyl-ACP <=> fa1coa + ACP | cytosol | 2.3.1.0 | FNEB6-bin-10_CDS_12887 | -
isotetradecanoyl-1-acylglycerol-3-phosphate O-acyltransferase | fa1coa + 1-isotetradecanoyl-sn-glycerol 3-phosphate => CoA + H+ + 1,2-diisotetradecanoyl-sn-glycerol 3-phosphate | cytosol | 2.3.1.51 | FNEB6-bin-10_CDS_8221 | -
isotetradecanoyl-phosphatidate cytidylyltransferase | CTP + 1,2-diisotetradecanoyl-sn-glycerol 3-phosphate <=> PPi + H+ + CDP-1,2-diisotetradecanoylglycerol | cytosol | 2.7.7.41 | FNEB6-bin-10_CDS_9249 | -
isotetradecanoyl-CDPdiacylglycerol-serine O-phosphatidyltransferase | L-Serine + CDP-1,2-diisotetradecanoylglycerol => CMP + 2 H+ + Diisotetradecanoylphosphatidylserine | cytosol | 2.7.8.8 | FNEB6-bin-10_CDS_12364 | -
isotetradecanoyl-phosphatidylserine decarboxylase | 2 H+ + Diisotetradecanoylphosphatidylserine <=> CO2 + Diisotetradecanoylphosphatidylethanolamine | cytosol | 4.1.1.65 | FNEB6-bin-10_CDS_12363 | -
isotetradecanoyl-CDPdiacylglycerol:sn-glycerol-3-phosphate 3-phosphatidyltransferase | Glycerol-3-phosphate + CDP-1,2-diisotetradecanoylglycerol <=> CMP + Diisotetradecanoylphosphatidylglycerophosphate | cytosol | 2.7.8.5 | FNEB6-bin-10_CDS_12935 or FNEB6-bin-10_CDS_10195 | -
isotetradecanoyl-Phosphatidylglycerophosphate phosphohydrolase | H2O + Diisotetradecanoylphosphatidylglycerophosphate => Phosphate + H+ + Diisotetradecanoylphosphatidylglycerol | cytosol | 3.1.3.27 | FNEB6-bin-10_CDS_10507 | -
isotetradecanoyl-Diacylglycerol kinase | ATP + 1,2-Diisotetradecanoyl-sn-glycerol <=> ADP + 1,2-diisotetradecanoyl-sn-glycerol 3-phosphate | cytosol | 2.7.1.107 | FNEB6-bin-10_CDS_12351 | -
isotetradecanoyl-glycerol-3-phosphate O-acyltransferase | Glycerol-3-phosphate + fa1coa => CoA + 1-isotetradecanoyl-sn-glycerol 3-phosphate | cytosol | 2.3.1.15 | FNEB6-bin-10_CDS_8601 and FNEB6-bin-10_CDS_13673 | -
15-methyl-hexa-decanoyl-ACP:[acyl-carrier-protein] transferase | CoA + H+ + 15-methyl-hexa-decanoyl-ACP <=> fa11coa + ACP | cytosol | 2.3.1.0 | FNEB6-bin-10_CDS_12887 | -
isoheptadecanoyl-glycerol-3-phosphate O-acyltransferase | Glycerol-3-phosphate + fa11coa => CoA + 1-isoheptadecanoyl-sn-glycerol 3-phosphate | cytosol | 2.3.1.15 | FNEB6-bin-10_CDS_13673 and FNEB6-bin-10_CDS_8601 | -
isoheptadecanoyl-1-acylglycerol-3-phosphate O-acyltransferase | fa11coa + 1-isoheptadecanoyl-sn-glycerol 3-phosphate => CoA + H+ + 1,2-diisoheptadecanoyl-sn-glycerol 3-phosphate | cytosol | 2.3.1.51 | FNEB6-bin-10_CDS_8221 | -
isoheptadecanoyl-Diacylglycerol kinase | ATP + 1,2-Diisoheptadecanoyl-sn-glycerol <=> ADP + 1,2-diisoheptadecanoyl-sn-glycerol 3-phosphate | cytosol | 2.7.1.107 | FNEB6-bin-10_CDS_12351 | -
isoheptadecanoyl-phosphatidate cytidylyltransferase | CTP + 1,2-diisoheptadecanoyl-sn-glycerol 3-phosphate <=> PPi + H+ + CDP-1,2-diisoheptadecanoylglycerol | cytosol | 2.7.7.41 | FNEB6-bin-10_CDS_9249 | -
isoheptadecanoyl-CDPdiacylglycerol-serine O-phosphatidyltransferase | L-Serine + CDP-1,2-diisoheptadecanoylglycerol => CMP + 2 H+ + Diisoheptadecanoylphosphatidylserine | cytosol | 2.7.8.8 | FNEB6-bin-10_CDS_12364 | -
isoheptadecanoyl-phosphatidylserine decarboxylase | 2 H+ + Diisoheptadecanoylphosphatidylserine <=> CO2 + Diisoheptadecanoylphosphatidylethanolamine | cytosol | 4.1.1.65 | FNEB6-bin-10_CDS_12363 | -
isoheptadecanoyl-CDPdiacylglycerol:sn-glycerol-3-phosphate 3-phosphatidyltransferase | Glycerol-3-phosphate + CDP-1,2-diisoheptadecanoylglycerol <=> CMP + Diisoheptadecanoylphosphatidylglycerophosphate | cytosol | 2.7.8.5 | FNEB6-bin-10_CDS_10195 or FNEB6-bin-10_CDS_12935 | -
isoheptadecanoyl-Phosphatidylglycerophosphate phosphohydrolase | H2O + Diisoheptadecanoylphosphatidylglycerophosphate => Phosphate + H+ + Diisoheptadecanoylphosphatidylglycerol | cytosol | 3.1.3.27 | FNEB6-bin-10_CDS_10507 | -
3-methylbutanoyl-CoA:[acyl-carrier-protein] transferase | Isovaleryl-CoA + ACP <=> CoA + isovaleryl-ACP | cytosol | 2.3.1.0 | FNEB6-bin-10_CDS_12887 | -
3-methylbutanoyl-ACP:malonyl-[acyl-carrier-protein] C-acyltransferase (decarboxylating) | H+ + Malonyl-acyl-carrierprotein- + isovaleryl-ACP => CO2 + ACP + 5-methyl-3-oxo-hexanoyl-ACP | cytosol | 2.3.1.0 | FNEB6-bin-10_CDS_13672 and (FNEB6-bin-10_CDS_12391 or FNEB6-bin-10_CDS_12890) | -
5-methyl-3-oxo-hexanoyl-ACP:NADP+ oxidoreductase | NADPH + H+ + 5-methyl-3-oxo-hexanoyl-ACP <=> NADP + 5-methyl-3-hydroxy-hexanoyl-ACP | cytosol | 1.1.1.0 | FNEB6-bin-10_CDS_13559 or FNEB6-bin-10_CDS_8987 or FNEB6-bin-10_CDS_11662 or FNEB6-bin-10_CDS_14132 or FNEB6-bin-10_CDS_8120 or FNEB6-bin-10_CDS_9729 or FNEB6-bin-10_CDS_12888 or FNEB6-bin-10_CDS_14207 or FNEB6-bin-10_CDS_7821 or FNEB6-bin-10_CDS_9734 or FNEB6-bin-10_CDS_12837 or FNEB6-bin-10_CDS_10240 or FNEB6-bin-10_CDS_12224 or FNEB6-bin-10_CDS_8369 or FNEB6-bin-10_CDS_9235 or FNEB6-bin-10_CDS_13450 or FNEB6-bin-10_CDS_9297 or FNEB6-bin-10_CDS_12801 | -
4-methyl-3-oxo-pentanoyl-ACP:NADP+ oxidoreductase | NADPH + H+ + 4-methyl-3-oxo-pentanoyl-ACP <=> NADP + 4-methyl-3-hydroxy-pentanoyl-ACP | cytosol | 1.1.1.0 | FNEB6-bin-10_CDS_7821 or FNEB6-bin-10_CDS_14207 or FNEB6-bin-10_CDS_9734 or FNEB6-bin-10_CDS_8369 or FNEB6-bin-10_CDS_12224 or FNEB6-bin-10_CDS_10240 or FNEB6-bin-10_CDS_12837 or FNEB6-bin-10_CDS_13450 or FNEB6-bin-10_CDS_9235 or FNEB6-bin-10_CDS_12801 or FNEB6-bin-10_CDS_9297 or FNEB6-bin-10_CDS_13559 or FNEB6-bin-10_CDS_14132 or FNEB6-bin-10_CDS_11662 or FNEB6-bin-10_CDS_8987 or FNEB6-bin-10_CDS_8120 or FNEB6-bin-10_CDS_9729 or FNEB6-bin-10_CDS_12888 | -
4-methyl-3-oxo-hexanoyl-ACP:NADP+ oxidoreductase | NADPH + H+ + 4-methyl-3-oxo-hexanoyl-ACP <=> NADP + 4-methyl-3-hydroxy-hexanoyl-ACP | cytosol | 1.1.1.0 | FNEB6-bin-10_CDS_11662 or FNEB6-bin-10_CDS_8987 or FNEB6-bin-10_CDS_14132 or FNEB6-bin-10_CDS_13559 or FNEB6-bin-10_CDS_12888 or FNEB6-bin-10_CDS_9729 or FNEB6-bin-10_CDS_8120 or FNEB6-bin-10_CDS_9734 or FNEB6-bin-10_CDS_14207 or FNEB6-bin-10_CDS_7821 or FNEB6-bin-10_CDS_9297 or FNEB6-bin-10_CDS_12801 or FNEB6-bin-10_CDS_9235 or FNEB6-bin-10_CDS_13450 or FNEB6-bin-10_CDS_10240 or FNEB6-bin-10_CDS_12837 or FNEB6-bin-10_CDS_12224 or FNEB6-bin-10_CDS_8369 | -
CDP-diacylglycerol synthetase (n-C14:0) | CTP + 1,2-ditetradecanoyl-sn-glycerol 3-phosphate <=> PPi + H+ + CDP-1,2-ditetradecanoylglycerol | cytosol | 2.7.7.41 | FNEB6-bin-10_CDS_9249 | -
Phosphatidylserine syntase (n-C14:0) | L-Serine + CDP-1,2-ditetradecanoylglycerol => CMP + 2 H+ + phosphatidylserine ditetradecanoyl | cytosol | 2.7.8.8 | FNEB6-bin-10_CDS_12364 | -
Phosphatidylserine decarboxylase (n-C14:0) | 2 H+ + phosphatidylserine ditetradecanoyl <=> CO2 + phosphatidylethanolamine ditetradecanoyl | cytosol | 4.1.1.65 | FNEB6-bin-10_CDS_12363 | -
Phosphatidylglycerol synthase (n-C14:0) | Glycerol-3-phosphate + CDP-1,2-ditetradecanoylglycerol <=> CMP + Phosphatidylglycerophosphate ditetradecanoyl | cytosol | 2.7.8.5 | FNEB6-bin-10_CDS_10195 or FNEB6-bin-10_CDS_12935 | -
phosphatidylglycerol phosphate phosphatase (n-C14:0) | H2O + Phosphatidylglycerophosphate ditetradecanoyl => Phosphate + H+ + Phosphatidylglycerol ditetradecanoyl | cytosol | 3.1.3.27 | FNEB6-bin-10_CDS_10507 | -
diacylglycerol kinase (n-C14:0) | ATP + 1,2-Diacyl-sn-glycerol ditetradecanoyl <=> ADP + 1,2-ditetradecanoyl-sn-glycerol 3-phosphate | cytosol | 2.7.1.107 | FNEB6-bin-10_CDS_12351 | -
myristoyl-1-acylglycerol-3-phosphate O-acyltransferase | H+ + Myristoyl-CoA + 1-tetradecanoyl-sn-glycerol 3-phosphate => CoA + 1,2-ditetradecanoyl-sn-glycerol 3-phosphate | cytosol | 2.3.1.51 | FNEB6-bin-10_CDS_8221 | -
Lysophospholipase L1 (2-acylglycerophosphotidate, n-C14:0) (periplasm) | H2O + 1-tetradecanoyl-sn-glycerol 3-phosphate <=> H+ + Glycerol-3-phosphate + Myristic acid | cytosol | 3.1.1.5 | FNEB6-bin-10_CDS_12734 or (FNEB6-bin-10_CDS_9353 or FNEB6-bin-10_CDS_7636) | -
Lysophospholipase L2 (2-acylglycerophosphotidate, n-C12:0) | H2O + 2-dodecanoyl-sn-glycerol 3-phosphate <=> 2 H+ + Glycerol-3-phosphate + ddca | cytosol | 3.1.1.5 | FNEB6-bin-10_CDS_12734 or (FNEB6-bin-10_CDS_7636 or FNEB6-bin-10_CDS_9353) | -
Lysophospholipase L1 (2-acylglycerophosphotidate, n-C12:0) (periplasm) | H2O + 1-dodecanoyl-sn-glycerol 3-phosphate <=> H+ + Glycerol-3-phosphate + ddca | cytosol | 3.1.1.5 | FNEB6-bin-10_CDS_12734 or (FNEB6-bin-10_CDS_9353 or FNEB6-bin-10_CDS_7636) | -
Lysophospholipase L2 (2-acylglycerophosphotidate, n-C18:1) | H2O + 2-octadec-11-enoyl-sn-glycerol 3-phosphate <=> 2 H+ + Glycerol-3-phosphate + octadecenoate | cytosol | 3.1.1.5 | FNEB6-bin-10_CDS_12734 or (FNEB6-bin-10_CDS_9353 or FNEB6-bin-10_CDS_7636) | -
Lysophospholipase L1 (2-acylglycerophosphotidate, n-C18:1) (periplasm) | H2O + 1-octadec-11-enoyl-sn-glycerol 3-phosphate <=> 2 H+ + Glycerol-3-phosphate + octadecenoate | cytosol | 3.1.1.5 | FNEB6-bin-10_CDS_12734 or (FNEB6-bin-10_CDS_7636 or FNEB6-bin-10_CDS_9353) | -
Lysophospholipase L1 (2-acylglycerophosphotidate, n-C16:0) (periplasm) | H2O + 1-hexadecanoyl-sn-glycerol 3-phosphate <=> 2 H+ + Glycerol-3-phosphate + Palmitate | cytosol | 3.1.1.5 | FNEB6-bin-10_CDS_12734 or (FNEB6-bin-10_CDS_9353 or FNEB6-bin-10_CDS_7636) | -
glycerol-3-phosphate acyltransferase (C18:0) | Glycerol-3-phosphate + Octadecanoyl-ACP => ACP + 1-octadecanoyl-sn-glycerol 3-phosphate | cytosol | 2.3.1.15 | FNEB6-bin-10_CDS_8601 and FNEB6-bin-10_CDS_13673 | -
Lysophospholipase L1 (2-acylglycerophosphotidate, n-C18:0) (periplasm) | H2O + 1-octadecanoyl-sn-glycerol 3-phosphate <=> H+ + Glycerol-3-phosphate + ocdca | cytosol | 3.1.1.5 | FNEB6-bin-10_CDS_12734 or (FNEB6-bin-10_CDS_7636 or FNEB6-bin-10_CDS_9353) | -
Phosphatidylglycerol synthase (n-C16:0) | Glycerol-3-phosphate + CDP-1,2-dihexadecanoylglycerol <=> CMP + Phosphatidylglycerophosphate dihexadecanoyl | cytosol | 2.7.8.5 | FNEB6-bin-10_CDS_12935 or FNEB6-bin-10_CDS_10195 | -
phosphatidylglycerol phosphate phosphatase (n-C16:0) | H2O + Phosphatidylglycerophosphate dihexadecanoyl => Phosphate + H+ + Phosphatidylglycerol dihexadecanoyl | cytosol | 3.1.3.27 | FNEB6-bin-10_CDS_10507 | -
Phosphatidylglycerol synthase (n-C18:1) | Glycerol-3-phosphate + CDP-1,2-dioctadec-11-enoylglycerol <=> CMP + Phosphatidylglycerophosphate dioctadec-11-enoyl | cytosol | 2.7.8.5 | FNEB6-bin-10_CDS_10195 or FNEB6-bin-10_CDS_12935 | -
phosphatidylglycerol phosphate phosphatase (n-C18:1) | H2O + Phosphatidylglycerophosphate dioctadec-11-enoyl => Phosphate + H+ + Phosphatidylglycerol dioctadec-11-enoyl | cytosol | 3.1.3.27 | FNEB6-bin-10_CDS_10507 | -
Lysophospholipase L2 (2-acylglycerophosphotidate, n-C18:0) | H2O + 2-octadecanoyl-sn-glycerol 3-phosphate <=> 2 H+ + Glycerol-3-phosphate + ocdca | cytosol | 3.1.1.5 | FNEB6-bin-10_CDS_12734 or (FNEB6-bin-10_CDS_9353 or FNEB6-bin-10_CDS_7636) | -
sn-glycerol 3-phosphate:ubiquinone oxidoreductase | Glycerol-3-phosphate + Q <=> Glycerone-phosphate + QH2 | cytosol | 1.1.5.3 | FNEB6-bin-10_CDS_10783 | -
sn-glycerol 3-phosphate:quinone oxidoreductase | Glycerol-3-phosphate + Chinone <=> Glycerone-phosphate + Quinol | cytosol | 1.1.5.3 | FNEB6-bin-10_CDS_10783 | -
Glycerone phosphate phosphohydrolase (alkaline optimum) | H2O + Glycerone-phosphate => Phosphate + Glycerone | cytosol | 3.1.3.1, 3.1.3.2 | FNEB6-bin-10_CDS_10200 or FNEB6-bin-10_CDS_14033 or FNEB6-bin-10_CDS_7712 or FNEB6-bin-10_CDS_10274 | -
Lysophospholipase L2 (2-acylglycerophosphotidate, n-C16:1) | H2O + 2-hexadec-9-enoyl-sn-glycerol 3-phosphate <=> 2 H+ + Glycerol-3-phosphate + hexadecenoate | cytosol | 3.1.1.5 | FNEB6-bin-10_CDS_12734 or (FNEB6-bin-10_CDS_7636 or FNEB6-bin-10_CDS_9353) | -
glycerol-3-phosphate acyltransferase (C12:0) | Glycerol-3-phosphate + Dodecanoyl-ACP => ACP + 1-dodecanoyl-sn-glycerol 3-phosphate | cytosol | 2.3.1.15 | FNEB6-bin-10_CDS_8601 and FNEB6-bin-10_CDS_13673 | -
1-tetradecanoyl-sn-glycerol 3-phosphate O-acyltransferase (n-C12:0) | H+ + Dodecanoyl-ACP + 1-dodecanoyl-sn-glycerol 3-phosphate => ACP + 1,2-didodecanoyl-sn-glycerol 3-phosphate | cytosol | 2.3.1.51 | FNEB6-bin-10_CDS_8221 | -
CDP-diacylglycerol synthetase (n-C12:0) | CTP + 1,2-didodecanoyl-sn-glycerol 3-phosphate <=> PPi + H+ + CDP-1,2-didodecanoylglycerol | cytosol | 2.7.7.41 | FNEB6-bin-10_CDS_9249 | -
Phosphatidylserine syntase (n-C12:0) | L-Serine + CDP-1,2-didodecanoylglycerol => CMP + 2 H+ + phosphatidylserine didodecanoyl | cytosol | 2.7.8.8 | FNEB6-bin-10_CDS_12364 | -
Phosphatidylserine decarboxylase (n-C12:0) | 2 H+ + phosphatidylserine didodecanoyl <=> CO2 + phosphatidylethanolamine didodecanoyl | cytosol | 4.1.1.65 | FNEB6-bin-10_CDS_12363 | -
Phosphatidylglycerol synthase (n-C12:0) | Glycerol-3-phosphate + CDP-1,2-didodecanoylglycerol <=> CMP + Phosphatidylglycerophosphate didodecanoyl | cytosol | 2.7.8.5 | FNEB6-bin-10_CDS_10195 or FNEB6-bin-10_CDS_12935 | -
phosphatidylglycerol phosphate phosphatase (n-C14:0) | H2O + Phosphatidylglycerophosphate didodecanoyl => Phosphate + H+ + Phosphatidylglycerol didodecanoyl | cytosol | 3.1.3.27 | FNEB6-bin-10_CDS_10507 | -
diacylglycerol kinase (n-C12:0) | ATP + 1,2-Diacyl-sn-glycerol didodecanoyl <=> ADP + 1,2-didodecanoyl-sn-glycerol 3-phosphate | cytosol | 2.7.1.107 | FNEB6-bin-10_CDS_12351 | -
glycerol-3-phosphate dehydrogenase (menaquinone-8) | Glycerol-3-phosphate + Menaquinone 8 => Glycerone-phosphate + Menaquinol 8 | cytosol | 1.1.99.5 | FNEB6-bin-10_CDS_7878 | -
fumarate reductase | Fumarate + Menaquinol 8 <=> Succinate + Menaquinone 8 | cytosol | 1.3.99.1 | FNEB6-bin-10_CDS_14046 or (FNEB6-bin-10_CDS_14048 and FNEB6-bin-10_CDS_14047) or (FNEB6-bin-10_CDS_14046 and FNEB6-bin-10_CDS_14045) | -
fumarate reductase | Fumarate + 2-Demethylmenaquinol 8 <=> Succinate + 2-Demethylmenaquinone 8 | cytosol | 1.3.99.1 | FNEB6-bin-10_CDS_14046 or (FNEB6-bin-10_CDS_14048 and FNEB6-bin-10_CDS_14047) or (FNEB6-bin-10_CDS_14045 and FNEB6-bin-10_CDS_14046) | -
quinone_reductase | NADH + H+ + 2-Demethylmenaquinone 8 => NAD + 2-Demethylmenaquinol 8 | cytosol | 1.6.5.2, 1.6.5.3 | FNEB6-bin-10_CDS_13194 or FNEB6-bin-10_CDS_8802 or FNEB6-bin-10_CDS_13351 | -
Glycolate oxidase | Glycolate + 2-Demethylmenaquinone 8 => Glyoxalate + 2-Demethylmenaquinol 8 | cytosol | - | FNEB6-bin-10_CDS_12719 and FNEB6-bin-10_CDS_12718 and FNEB6-bin-10_CDS_12720 | -
aldehyde dehydrogenase (glyoxylate, NAD) | H2O + NAD + Glyoxalate <=> NADH + 2 H+ + Oxalate | cytosol | - | FNEB6-bin-10_CDS_13174 or FNEB6-bin-10_CDS_9733 or FNEB6-bin-10_CDS_9863 or FNEB6-bin-10_CDS_11591 | -
Glycolate oxidase | Glycolate + Ubiquinone-8 <=> Glyoxalate + Ubiquinol-8 | cytosol | - | FNEB6-bin-10_CDS_12718 and FNEB6-bin-10_CDS_12720 and FNEB6-bin-10_CDS_12719 | -
NADH dehydrogenase (menaquinone-8 & 0 protons) | NADH + H+ + Menaquinone 8 => NAD + Menaquinol 8 | cytosol | 1.6.5.3 | FNEB6-bin-10_CDS_13351 or FNEB6-bin-10_CDS_8802 or FNEB6-bin-10_CDS_13194 | -
dihydroorotic acid (menaquinone-8) | S-Dihydroorotate + Menaquinone 8 => Orotate + Menaquinol 8 | cytosol | 1.3.3.1 | FNEB6-bin-10_CDS_12523 | -